D-Amino acid metabolism - Mycobacterium tuberculosis variant bovis BCG Mexico
KEGG pathway mbm00470
Organism: Mycobacterium tuberculosis variant bovis BCG Mexico (Prokaryotes > Bacteria > Actinomycetota > Mycobacterium)
The steps and any description are KEGG's general ones. This genome's genes are matched to them by orthology.
Class: Metabolism > Metabolism of other amino acids

Reactions
* cis-4-Hydroxy-D-proline => 1-Pyrroline-4-hydroxy-2-carboxylate. cis-4-Hydroxy-D-proline + Oxygen <=> 1-Pyrroline-4-hydroxy-2-carboxylate + Hydrogen peroxide (R04221, EC 1.4.3.3). Catalysed by D-amino-acid oxidase: aao (BCGMEX_1925c).
* D-Ornithine => 5-Amino-2-oxopentanoic acid. D-Ornithine + H2O + Oxygen <=> 5-Amino-2-oxopentanoic acid + Ammonia + Hydrogen peroxide (R02457, EC 1.4.3.3). Catalysed by D-amino-acid oxidase: aao.
* D-Arginine => 5-Guanidino-2-oxopentanoate. D-Arginine + H2O + Oxygen <=> 5-Guanidino-2-oxopentanoate + Ammonia + Hydrogen peroxide (R02923, EC 1.4.3.3). Catalysed by D-amino-acid oxidase: aao.
* L-Alanine <=> D-Alanine (R00401, EC 5.1.1.1). Catalysed by alanine racemase: alr (BCGMEX_3491c).
* D-Alanine => D-Alanyl-D-alanine. ATP + 2 D-Alanine <=> ADP + Orthophosphate + D-Alanyl-D-alanine (R01150, EC 6.3.2.4). Catalysed by D-alanine-D-alanine ligase: ddl (BCGMEX_2998c).
* D-Glutamine => D-Glutamate. D-Glutamine + H2O <=> D-Glutamate + Ammonia (R01579, EC 3.5.1.2). Catalysed by phosphoribosylformylglycinamidine synthase subunit PurQ / glutaminase: purQ (BCGMEX_0812).
* D-Glutamate => UDP-N-acetylmuramoyl-L-alanyl-D-glutamate. ATP + UDP-N-acetylmuramoyl-L-alanine + D-Glutamate <=> ADP + Orthophosphate + UDP-N-acetylmuramoyl-L-alanyl-D-glutamate (R02783, EC 6.3.2.9). Catalysed by UDP-N-acetylmuramoylalanine--D-glutamate ligase: murD (BCGMEX_2159c).
* L-Glutamate <=> D-Glutamate (R00260, EC 5.1.1.3). Catalysed by glutamate racemase: murI (BCGMEX_1372).
* D-Proline => 1-Pyrroline-2-carboxylate. D-Proline + Oxygen <=> 1-Pyrroline-2-carboxylate + Hydrogen peroxide (R02894, EC 1.4.3.3). Catalysed by D-amino-acid oxidase: aao.
* LL-2,6-Diaminoheptanedioate <=> meso-2,6-Diaminoheptanedioate (R02735, EC 5.1.1.7). Catalysed by diaminopimelate epimerase: dapF (BCGMEX_2732c).
* meso-2,6-Diaminoheptanedioate => L-Lysine. meso-2,6-Diaminoheptanedioate <=> L-Lysine + CO2 (R00451, EC 4.1.1.20). Catalysed by diaminopimelate decarboxylase: lysA (BCGMEX_1325).
